arsenate detoxification I in an organism or community that the file does not name
Subsystem of Andres (Talon-Jost/SynCom), a genome-scale metabolic model of an organism or community that the file does not name. It holds 3 reactions and 23 genes.

- H2O + ATP → Phosphate + H+ + ADP in the cytosol. ATP phosphohydrolase (protein-secreting) (EC 7.1.2.2, 3.6.3.14), encoded by (gnl_DSMZ_unitig_0_quiver_consensus_7077876_7076503 and gnl_DSMZ_unitig_0_quiver_consensus_7080359_7078818) or gnl_DSMZ_unitig_0_quiver_consensus_2115444_2116871 or gnl_DSMZ_unitig_0_quiver_consensus_2333327_2332257 or gnl_DSMZ_unitig_0_quiver_consensus_3968012_3969043 or gnl_DSMZ_unitig_0_quiver_consensus_5274954_5273797 or gnl_DSMZ_unitig_0_quiver_consensus_617053_618723 or gnl_DSMZ_unitig_0_quiver_consensus_6377937_6376900 or gnl_DSMZ_unitig_0_quiver_consensus_6694110_6693061 or gnl_DSMZ_unitig_0_quiver_consensus_6935886_6935041.
- H2O [cytosol] + ATP [cytosol] + Phosphate [extracellular space] → 2 Phosphate [cytosol] + H+ [cytosol] + ADP [cytosol]. phosphate-transporting ATPase (EC 3.6.3.27, 3.A.1.7.-, 7.3.2.1), encoded by gnl_DSMZ_unitig_0_quiver_consensus_3846544_3845435 or gnl_DSMZ_unitig_0_quiver_consensus_5052976_5053956 or gnl_DSMZ_unitig_0_quiver_consensus_5274954_5273797 or gnl_DSMZ_unitig_0_quiver_consensus_5284974_5285963 or gnl_DSMZ_unitig_0_quiver_consensus_6935886_6935041.
- H2O [cytosol] + ATP [cytosol] + fe3 [extracellular space] → Phosphate [cytosol] + H+ [cytosol] + fe3 [cytosol] + ADP [cytosol]. ATP phosphohydrolase (ferric-ion-transporting) (EC 3.6.3.30, 7.2.2.e), encoded by gnl_DSMZ_unitig_0_quiver_consensus_1882894_1884657 or gnl_DSMZ_unitig_0_quiver_consensus_3586614_3588062 or gnl_DSMZ_unitig_0_quiver_consensus_3588065_3589114 or gnl_DSMZ_unitig_0_quiver_consensus_5052976_5053956 or gnl_DSMZ_unitig_0_quiver_consensus_5925019_5922989 or gnl_DSMZ_unitig_0_quiver_consensus_617053_618723 or gnl_DSMZ_unitig_0_quiver_consensus_6377940_6377008 or gnl_DSMZ_unitig_0_quiver_consensus_6694113_6693223 or gnl_DSMZ_unitig_0_quiver_consensus_671251_669836 or gnl_DSMZ_unitig_0_quiver_consensus_6729516_6728089 or gnl_DSMZ_unitig_0_quiver_consensus_6994806_6995600 or gnl_DSMZ_unitig_0_quiver_consensus_801787_799418.